mitochondrial NADPH production (yeast) in an organism or community that the file does not name
Subsystem of GCF_000154205.1_ASM15420v1_genomic (zimmmermann-kogadeeva-group/GEMsembler), a genome-scale metabolic model of an organism or community that the file does not name. It holds 10 reactions and 7 genes.

reaction | equation | compartment | EC | gene rule | PMID
ATP:NAD+ 2'-phosphotransferase | ATP + NAD => H+ + ADP + NADP | cytosol | 2.7.1.23 | NZ_DS362247.1_242846_241980 | -
ATP:NADH 2'-phosphotransferase | ATP + NADH => H+ + ADP + NADPH | cytosol | 2.7.1.86, 2.7.1.96 | NZ_DS362247.1_242846_241980 | -
Acetaldehyde:NADP+ oxidoreductase | H2O + NADP + Acetaldehyde => 2 H+ + NADPH + Acetate | cytosol | 1.2.1.4 | - | -
6-Oxohexanoate:NADP oxidoreductase | H2O + NADP + 6-Oxohexanoate <=> 2 H+ + NADPH + Adipate | cytosol | 1.2.1.4 | - | -
NADH:ubiquinone oxidoreductase | H+ + NADH + Q => NAD + QH2 | cytosol | 7.1.1.2, 1.6.5.3 | (NZ_DS362220.1_236800_238491 or NZ_DS362220.1_238810_240018 or NZ_DS362220.1_235216_235668 or NZ_DS362220.1_234151_235119) and NZ_DS362220.1_232400_233935 and NZ_DS362237.1_35938_37212 | -
NAD kinase (GTP) | NAD + GTP => H+ + NADP + GDP | cytosol | 2.7.1.23 | NZ_DS362247.1_242846_241980 | -
NAD kinase (dATP) | NAD + dATP => H+ + NADP + dADP | cytosol | 2.7.1.23 | NZ_DS362247.1_242846_241980 | -
NAD kinase (dGTP) | NAD + dGTP => H+ + NADP + dGDP | cytosol | 2.7.1.23 | NZ_DS362247.1_242846_241980 | -
NAD kinase (dCTP) | NAD + dCTP => H+ + NADP + dCDP | cytosol | 2.7.1.23 | NZ_DS362247.1_242846_241980 | -
NAD kinase (dTTP) | NAD + TTP => H+ + NADP + dTDP | cytosol | 2.7.1.23 | NZ_DS362247.1_242846_241980 | -

Genes: NZ_DS362247.1_242846_241980, NZ_DS362220.1_236800_238491, NZ_DS362220.1_238810_240018, NZ_DS362220.1_235216_235668, NZ_DS362220.1_234151_235119, NZ_DS362220.1_232400_233935, NZ_DS362237.1_35938_37212